L-lysine degradation V in an organism or community that the file does not name
Subsystem of BL (cumbof/muODE), a genome-scale metabolic model of an organism or community that the file does not name. It holds 6 reactions and 4 genes.

1. glutamine racemase (rxn00417_c0), EC 5.1.1.10, 5.1.1.1
   L-Glutamine ⇌ D-Glutamine  (cytosol)
   Genes: CP001095_1_2060
   KEGG R00579; MetaNetX MNXR106589

2. serine racemase (rxn00425_c0), EC 5.1.1.10, 5.1.1.1
   L-Serine ⇌ D-Serine  (cytosol)
   Genes: CP001095_1_2060
   KEGG R00589; MetaNetX MNXR104348

3. ornithine racemase (rxn00472_c0), EC 5.1.1.10, 5.1.1.1
   Ornithine ⇌ D-Ornithine  (cytosol)
   Genes: CP001095_1_2060
   KEGG R00672; MetaNetX MNXR106636

4. 2-Amino-3-mercaptopropionic acid racemase (rxn00652_c0), EC 5.1.1.10, 5.1.1.1
   L-Cysteine ⇌ D-Cysteine  (cytosol)
   Genes: CP001095_1_2060
   KEGG R00903; MetaNetX MNXR106740

5. L-2-Aminoadipate:2-oxoglutarate aminotransferase (rxn01423_c0), EC 2.6.1.39
   2-Oxoglutarate + L-2-Aminoadipate ⇌ L-Glutamate + 2-Oxoadipate  (cytosol)
   Genes: CP001095_1_2055 or CP001095_1_2361 or CP001095_1_491
   KEGG R01939; MetaNetX MNXR95160

6. amino-acid racemase (rxn05955_c0), EC 5.1.1.10, 5.1.1.1
   L-Amino acid ⇌ D-Amino acid  (cytosol)
   Genes: CP001095_1_2060
   KEGG R01265; MetaNetX MNXR106895

Genes: CP001095_1_2060, CP001095_1_2055, CP001095_1_2361, CP001095_1_491